2-Oxocarboxylic acid metabolism - Desulfuromonas sp. AOP6
KEGG pathway dep01210
Organism: Desulfuromonas sp. AOP6 (Prokaryotes > Bacteria > Thermodesulfobacteriota > Desulfuromonas)
Derived from the reference map by orthology, which does not show that the pathway is active here.
Class: Pathway map

2-Oxocarboxylic acids, also called 2-oxo acids and alpha-keto acids, are the most elementary set of metabolites that includes pyruvate (2-oxopropanoate), 2-oxobutanoate, oxaloacetate (2-oxosuccinate) and 2-oxoglutarate. This diagram illustrates the architecture of chain extension and modification reaction modules for 2-oxocarboxylic acids. The chain extension module RM001 is a tricarboxylic pathway where acetyl-CoA derived carbon is used to extend the chain length by one. The chain modification modules RM002 (including RM032) and RM033, together with a reductive amination step (RC00006 or RC00036), generate basic and branched-chain amino acids, respectively. The modification module RM030 is used in the biosynthesis of glucosinolates, a class of plant secondary metabolites, for conversion to oxime followed by addition of thio-glucose moiety. Furthermore, the chain extension from 2-oxoadipate to 2-oxosuberate is followed by coenzyme B biosynthesis in methonogenic archaea.

Valine/isoleucine biosynthesis, pyruvate => valine / 2-oxobutanoate => isoleucine (module M00019, complete in this genome):
1. Pyruvate => (S)-2-Acetolactate. (S)-2-Acetolactate + CO2 <=> 2 Pyruvate (R00226, EC 2.2.1.6). Catalysed by acetolactate synthase I/II/III large subunit: ilvB (AOP6_1635); acetolactate synthase I/III small subunit: ilvN (AOP6_1634).
2. (S)-2-Acetolactate <=> 3-Hydroxy-3-methyl-2-oxobutanoic acid (R05071, EC 1.1.1.86). Catalysed by ketol-acid reductoisomerase: ilvC (AOP6_1633).
3. 3-Hydroxy-3-methyl-2-oxobutanoic acid => (R)-2,3-Dihydroxy-3-methylbutanoate. (R)-2,3-Dihydroxy-3-methylbutanoate + NADP+ <=> 3-Hydroxy-3-methyl-2-oxobutanoic acid + NADPH + H+ (R04440, EC 1.1.1.86). Catalysed by ketol-acid reductoisomerase: ilvC.
  Alternative to steps 2-3: (S)-2-Acetolactate => (R)-2,3-Dihydroxy-3-methylbutanoate. (R)-2,3-Dihydroxy-3-methylbutanoate + NADP+ <=> (S)-2-Acetolactate + NADPH + H+ (R04439, EC 1.1.1.86). Catalysed by ketol-acid reductoisomerase: ilvC.
4. (R)-2,3-Dihydroxy-3-methylbutanoate => 3-Methyl-2-oxobutanoic acid. (R)-2,3-Dihydroxy-3-methylbutanoate <=> 3-Methyl-2-oxobutanoic acid + H2O (R04441, EC 4.2.1.9). Catalysed by dihydroxy-acid dehydratase: ilvD1 (AOP6_1636).
5. 3-Methyl-2-oxobutanoic acid <=> L-Valine. L-Valine + 2-Oxoglutarate <=> 3-Methyl-2-oxobutanoic acid + L-Glutamate (R01214, EC 2.6.1.42). Catalysed by branched-chain amino acid aminotransferase: ilvE_2 (AOP6_2781).
6. New starting compound: 2-Oxobutanoate => (S)-2-Aceto-2-hydroxybutanoate. Pyruvate + 2-Oxobutanoate <=> (S)-2-Aceto-2-hydroxybutanoate + CO2 (R08648, EC 2.2.1.6). Catalysed by acetolactate synthase I/II/III large subunit: ilvB; acetolactate synthase I/III small subunit: ilvN.
7. (S)-2-Aceto-2-hydroxybutanoate <=> (R)-3-Hydroxy-3-methyl-2-oxopentanoate (R05069, EC 1.1.1.86). Catalysed by ketol-acid reductoisomerase: ilvC.
8. (R)-3-Hydroxy-3-methyl-2-oxopentanoate => (R)-2,3-Dihydroxy-3-methylpentanoate. (R)-2,3-Dihydroxy-3-methylpentanoate + NADP+ <=> (R)-3-Hydroxy-3-methyl-2-oxopentanoate + NADPH + H+ (R05068, EC 1.1.1.86). Catalysed by ketol-acid reductoisomerase: ilvC.
9. (R)-2,3-Dihydroxy-3-methylpentanoate => (S)-3-Methyl-2-oxopentanoic acid. (R)-2,3-Dihydroxy-3-methylpentanoate <=> (S)-3-Methyl-2-oxopentanoic acid + H2O (R05070, EC 4.2.1.9). Catalysed by dihydroxy-acid dehydratase: ilvD1.
10. (S)-3-Methyl-2-oxopentanoic acid <=> L-Isoleucine. L-Isoleucine + 2-Oxoglutarate <=> (S)-3-Methyl-2-oxopentanoic acid + L-Glutamate (R02199, EC 2.6.1.42). Catalysed by branched-chain amino acid aminotransferase: ilvE_2.

Citrate cycle, first carbon oxidation, oxaloacetate => 2-oxoglutarate (module M00010, complete in this genome):
1. Oxaloacetate + Acetyl-CoA => Citrate. Citrate + CoA <=> Acetyl-CoA + H2O + Oxaloacetate (R00351, EC 2.3.3.1). Catalysed by citrate synthase: gltA (AOP6_2113).
2. Citrate => Isocitrate. Citrate <=> cis-Aconitate + H2O (R01325, EC 4.2.1.3). Catalysed by aconitate hydratase 2 / 2-methylisocitrate dehydratase: acnB (AOP6_2040); aconitate hydratase A / 2-methylisocitrate dehydratase: AOP6_2587. Then: Isocitrate <=> cis-Aconitate + H2O (R01900, EC 4.2.1.3). Catalysed by aconitate hydratase 2 / 2-methylisocitrate dehydratase: acnB; aconitate hydratase A / 2-methylisocitrate dehydratase: AOP6_2587. Alternatively: Citrate <=> Isocitrate (R01324, EC 4.2.1.3). Catalysed by aconitate hydratase 2 / 2-methylisocitrate dehydratase: acnB; aconitate hydratase A / 2-methylisocitrate dehydratase: AOP6_2587.
3. Isocitrate => 2-Oxoglutarate. Isocitrate + NADP+ <=> Oxalosuccinate + NADPH + H+ (R01899, EC 1.1.1.42). Catalysed by isocitrate dehydrogenase: icd (AOP6_2047). Then: Oxalosuccinate <=> 2-Oxoglutarate + CO2 (R00268, EC 1.1.1.42). Catalysed by isocitrate dehydrogenase: icd. Alternatively: Isocitrate + NADP+ <=> 2-Oxoglutarate + CO2 + NADPH + H+ (R00267, EC 1.1.1.42). Catalysed by isocitrate dehydrogenase: icd.

Ornithine biosynthesis, glutamate => ornithine (module M00028, complete in this genome):
1. L-Glutamate => N-Acetyl-L-glutamate. Acetyl-CoA + L-Glutamate <=> CoA + N-Acetyl-L-glutamate (R00259, EC 2.3.1.1). Catalysed by amino-acid N-acetyltransferase: argA (AOP6_2070); glutamate N-acetyltransferase / amino-acid N-acetyltransferase: argJ (AOP6_2067).
2. N-Acetyl-L-glutamate => N-Acetyl-L-glutamate 5-phosphate. ATP + N-Acetyl-L-glutamate <=> ADP + N-Acetyl-L-glutamate 5-phosphate (R02649, EC 2.7.2.8). Catalysed by acetylglutamate kinase: argB (AOP6_0572).
3. N-Acetyl-L-glutamate 5-phosphate => N-Acetyl-L-glutamate 5-semialdehyde. N-Acetyl-L-glutamate 5-semialdehyde + Orthophosphate + NADP+ <=> N-Acetyl-L-glutamate 5-phosphate + NADPH + H+ (R03443, EC 1.2.1.38). Catalysed by N-acetyl-gamma-glutamyl-phosphate reductase: argC (AOP6_1621).
4. N-Acetyl-L-glutamate 5-semialdehyde => N-Acetylornithine. N-Acetylornithine + 2-Oxoglutarate <=> N-Acetyl-L-glutamate 5-semialdehyde + L-Glutamate (R02283, EC 2.6.1.11). Catalysed by acetylornithine/N-succinyldiaminopimelate aminotransferase: argD (AOP6_0571).
5. N-Acetylornithine => L-Ornithine. N-Acetylornithine + L-Glutamate <=> L-Ornithine + N-Acetyl-L-glutamate (R02282, EC 2.3.1.35). Catalysed by glutamate N-acetyltransferase / amino-acid N-acetyltransferase: argJ.

Leucine biosynthesis, 2-oxoisovalerate => 2-oxoisocaproate (module M00432, complete in this genome):
1. 3-Methyl-2-oxobutanoic acid + Acetyl-CoA => alpha-Isopropylmalate. alpha-Isopropylmalate + CoA <=> Acetyl-CoA + 3-Methyl-2-oxobutanoic acid + H2O (R01213, EC 2.3.3.13). Catalysed by 2-isopropylmalate synthase: leuA (AOP6_1631), cimA (AOP6_2192).
2. alpha-Isopropylmalate => (2R,3S)-3-Isopropylmalate. alpha-Isopropylmalate <=> 2-Isopropylmaleate + H2O (R03968, EC 4.2.1.33). Catalysed by 3-isopropylmalate/(R)-2-methylmalate dehydratase large subunit: leuC (AOP6_1630); 3-isopropylmalate/(R)-2-methylmalate dehydratase small subunit: leuD (AOP6_1629). Then: (2R,3S)-3-Isopropylmalate <=> 2-Isopropylmaleate + H2O (R04001, EC 4.2.1.33). Catalysed by 3-isopropylmalate/(R)-2-methylmalate dehydratase large subunit: leuC; 3-isopropylmalate/(R)-2-methylmalate dehydratase small subunit: leuD.
3. (2R,3S)-3-Isopropylmalate => 4-Methyl-2-oxopentanoate. (2R,3S)-3-Isopropylmalate + NAD+ <=> (2S)-2-Isopropyl-3-oxosuccinate + NADH + H+ (R04426, EC 1.1.1.85). Catalysed by 3-isopropylmalate dehydrogenase: leuB (AOP6_1628). Then: 4-Methyl-2-oxopentanoate + CO2 <=> (2S)-2-Isopropyl-3-oxosuccinate (R01652). Non-enzymatic.

Pyruvate oxidation, pyruvate => acetyl-CoA (module M00307, complete in this genome):
1. Pyruvate + Thiamin diphosphate => 2-(alpha-Hydroxyethyl)thiamine diphosphate. Pyruvate + Thiamin diphosphate <=> 2-(alpha-Hydroxyethyl)thiamine diphosphate + CO2 (R00014, EC 2.2.1.6). Catalysed by acetolactate synthase I/II/III large subunit: ilvB; acetolactate synthase I/III small subunit: ilvN.
2. 2-(alpha-Hydroxyethyl)thiamine diphosphate + Enzyme N6-(lipoyl)lysine => [Dihydrolipoyllysine-residue acetyltransferase] S-acetyldihydrolipoyllysine + Thiamin diphosphate. Reaction R03270. No gene is listed for this step.
3. [Dihydrolipoyllysine-residue acetyltransferase] S-acetyldihydrolipoyllysine => Acetyl-CoA + Enzyme N6-(dihydrolipoyl)lysine. Reaction R02569. No gene is listed for this step.
  Alternative to steps 1-3: Pyruvate => Acetyl-CoA. Pyruvate + CoA + NAD+ <=> Acetyl-CoA + CO2 + NADH + H+ (R00209, EC 1.2.1.104). Catalysed by dihydrolipoyl dehydrogenase: lpdA-1 (AOP6_0405). Alternatively: 2 Reduced ferredoxin + Acetyl-CoA + CO2 + 2 H+ <=> 2 Oxidized ferredoxin + Pyruvate + CoA (R01196, EC 1.2.7.1, 1.2.7.11). Catalysed by 2-oxoglutarate/2-oxoacid ferredoxin oxidoreductase subunit alpha: AOP6_0041, vorA (AOP6_1253), korA (AOP6_2044); 2-oxoglutarate/2-oxoacid ferredoxin oxidoreductase subunit beta: AOP6_0042, vorB (AOP6_1254), korB (AOP6_2043); pyruvate-ferredoxin/flavodoxin oxidoreductase: por_1 (AOP6_0599), por_2 (AOP6_2685). Alternatively: Pyruvate + CoA + Oxidized flavodoxin <=> Acetyl-CoA + CO2 + Reduced flavodoxin (R10866, EC 1.2.8.1). Catalysed by pyruvate-ferredoxin/flavodoxin oxidoreductase: por_1, por_2.
4. Enzyme N6-(dihydrolipoyl)lysine => Enzyme N6-(lipoyl)lysine. Enzyme N6-(dihydrolipoyl)lysine + NAD+ <=> Enzyme N6-(lipoyl)lysine + NADH + H+ (R07618, EC 1.8.1.4). Catalysed by dihydrolipoyl dehydrogenase: lpdA-1.

Isoleucine biosynthesis, pyruvate => 2-oxobutanoate (module M00535, partly present):
1. Pyruvate => (R)-2-Methylmalate. Reaction R07399. No gene is listed for this step.
2. (R)-2-Methylmalate => 2-Methylmaleate. (R)-2-Methylmalate <=> 2-Methylmaleate + H2O (R03896, EC 4.2.1.35). Catalysed by 3-isopropylmalate/(R)-2-methylmalate dehydratase large subunit: leuC; 3-isopropylmalate/(R)-2-methylmalate dehydratase small subunit: leuD.
3. 2-Methylmaleate => D-erythro-3-Methylmalate. 2-Methylmaleate + H2O <=> D-erythro-3-Methylmalate (R03898, EC 4.2.1.35). Catalysed by 3-isopropylmalate/(R)-2-methylmalate dehydratase large subunit: leuC; 3-isopropylmalate/(R)-2-methylmalate dehydratase small subunit: leuD.
4. D-erythro-3-Methylmalate => 2-Oxobutanoate. 2-Oxobutanoate + CO2 + NADH + H+ <=> D-erythro-3-Methylmalate + NAD+ (R00994, EC 1.1.1.85). Catalysed by 3-isopropylmalate dehydrogenase: leuB.

Further reactions:
  L-Aspartate => 4-Phospho-L-aspartate. ATP + L-Aspartate <=> ADP + 4-Phospho-L-aspartate (R00480, EC 2.7.2.4). Catalysed by aspartate kinase: AOP6_2193.
  4-Phospho-L-aspartate => L-Aspartate 4-semialdehyde. L-Aspartate 4-semialdehyde + Orthophosphate + NADP+ <=> 4-Phospho-L-aspartate + NADPH + H+ (R02291, EC 1.2.1.11). Catalysed by aspartate-semialdehyde dehydrogenase: asd_1 (AOP6_1626), asd_2 (AOP6_1627).
  Links 2-Oxoglutarate + L-Phenylalanine and L-Glutamate + Phenylpyruvate. L-Phenylalanine + 2-Oxoglutarate <=> Phenylpyruvate + L-Glutamate (R00694, EC 2.6.1.1). Catalysed by aspartate aminotransferase: AOP6_1417.
  Links 2-Oxoglutarate + L-Tyrosine and L-Glutamate + 3-(4-Hydroxyphenyl)pyruvate. L-Tyrosine + 2-Oxoglutarate <=> 3-(4-Hydroxyphenyl)pyruvate + L-Glutamate (R00734, EC 2.6.1.1). Catalysed by aspartate aminotransferase: AOP6_1417.
  2-Oxoglutarate => Succinyl-CoA. 2 Reduced ferredoxin + Succinyl-CoA + CO2 + 2 H+ <=> 2 Oxidized ferredoxin + 2-Oxoglutarate + CoA (R01197, EC 1.2.7.11, 1.2.7.3). Catalysed by 2-oxoglutarate/2-oxoacid ferredoxin oxidoreductase subunit alpha: AOP6_0041, vorA, korA; 2-oxoglutarate/2-oxoacid ferredoxin oxidoreductase subunit beta: AOP6_0042, vorB, korB; 2-oxoglutarate ferredoxin oxidoreductase subunit delta: vorD (AOP6_1252), korD (AOP6_2045); 2-oxoglutarate ferredoxin oxidoreductase subunit gamma: vorC (AOP6_1255), korC (AOP6_2042).
  2-Oxoglutarate => Succinyl-CoA. 2-Oxoglutarate + CoA + NAD+ <=> Succinyl-CoA + CO2 + NADH + H+ (R08549, EC 1.2.1.105). Catalysed by 2-oxoglutarate dehydrogenase E1 component: sucA (AOP6_0407); dihydrolipoyl dehydrogenase: lpdA-1; 2-oxoglutarate dehydrogenase E2 component (dihydrolipoamide succinyltransferase): sucB (AOP6_0406).
  2-Oxoadipate => Glutaryl-CoA. 2-Oxoadipate + CoA + NAD+ <=> Glutaryl-CoA + CO2 + NADH + H+ (R01933, EC 1.2.1.-). Catalysed by dihydrolipoyl dehydrogenase: lpdA-1; 2-oxoglutarate dehydrogenase E2 component (dihydrolipoamide succinyltransferase): sucB.
  3-Methyl-2-oxobutanoic acid => 2-Methylpropanoyl-CoA. 3-Methyl-2-oxobutanoic acid + CoA + NAD+ <=> 2-Methylpropanoyl-CoA + CO2 + NADH + H+ (R01210, EC 1.2.1.25). Catalysed by dihydrolipoyl dehydrogenase: lpdA-1.
  2-Oxobutanoate <=> (S)-2-Aminobutanoate. (S)-2-Aminobutanoate + 2-Oxoglutarate <=> 2-Oxobutanoate + L-Glutamate (R10991, EC 2.6.1.42). Catalysed by branched-chain amino acid aminotransferase: ilvE_2.
  (S)-3-Methyl-2-oxopentanoic acid => (S)-2-Methylbutanoyl-CoA. (S)-3-Methyl-2-oxopentanoic acid + CoA + NAD+ <=> (S)-2-Methylbutanoyl-CoA + CO2 + NADH + H+ (R03171, EC 1.2.1.25). Catalysed by dihydrolipoyl dehydrogenase: lpdA-1.
  Oxaloacetate <=> L-Aspartate. L-Aspartate + 2-Oxoglutarate <=> Oxaloacetate + L-Glutamate (R00355, EC 2.6.1.1). Catalysed by aspartate aminotransferase: AOP6_1417.
  alpha-Isopropylmalate => (2R,3S)-3-Isopropylmalate. (2R,3S)-3-Isopropylmalate <=> alpha-Isopropylmalate (R10170, EC 4.2.1.33). Catalysed by 3-isopropylmalate/(R)-2-methylmalate dehydratase large subunit: leuC; 3-isopropylmalate/(R)-2-methylmalate dehydratase small subunit: leuD.
  (2R,3S)-3-Isopropylmalate => 4-Methyl-2-oxopentanoate. (2R,3S)-3-Isopropylmalate + NAD+ <=> 4-Methyl-2-oxopentanoate + CO2 + NADH + H+ (R10052, EC 1.1.1.85). Catalysed by 3-isopropylmalate dehydrogenase: leuB.
  4-Methyl-2-oxopentanoate <=> L-Leucine. L-Leucine + 2-Oxoglutarate <=> 4-Methyl-2-oxopentanoate + L-Glutamate (R01090, EC 2.6.1.42). Catalysed by branched-chain amino acid aminotransferase: ilvE_2.
  4-Methyl-2-oxopentanoate => 3-Methylbutanoyl-CoA. 4-Methyl-2-oxopentanoate + CoA + NAD+ <=> 3-Methylbutanoyl-CoA + CO2 + NADH + H+ (R01651, EC 1.2.1.25). Catalysed by dihydrolipoyl dehydrogenase: lpdA-1.
  2-(2'-Methylthio)ethylmalic acid <=> 3-(2'-Methylthio)ethylmalic acid (R08620, EC 4.2.1.170). Catalysed by 3-isopropylmalate/(R)-2-methylmalate dehydratase large subunit: leuC.
  Links 2-Oxo-5-methylthiopentanoic acid and Homomethionine. 2-Oxo-5-methylthiopentanoic acid + L-Amino acid <=> Homomethionine + 2-Oxo acid (R08622, EC 2.6.1.-). Catalysed by branched-chain amino acid aminotransferase: ilvE_2.
  2-(3'-Methylthio)propylmalic acid <=> 3-(3'-Methylthio)propylmalic acid (R08624, EC 4.2.1.170). Catalysed by 3-isopropylmalate/(R)-2-methylmalate dehydratase large subunit: leuC.
  Links 2-Oxo-6-methylthiohexanoic acid and Dihomomethionine. 2-Oxo-6-methylthiohexanoic acid + L-Amino acid <=> Dihomomethionine + 2-Oxo acid (R08626, EC 2.6.1.-). Catalysed by branched-chain amino acid aminotransferase: ilvE_2.
  2-(4'-Methylthio)butylmalic acid <=> 3-(4'-Methylthio)butylmalic acid (R08628, EC 4.2.1.170). Catalysed by 3-isopropylmalate/(R)-2-methylmalate dehydratase large subunit: leuC.
  2-(5'-Methylthio)pentylmalic acid <=> 3-(5'-Methylthio)pentylmalic acid (R08634, EC 4.2.1.170). Catalysed by 3-isopropylmalate/(R)-2-methylmalate dehydratase large subunit: leuC.
  2-(6'-Methylthio)hexylmalic acid <=> 3-(6'-Methylthio)hexylmalic acid (R08641, EC 4.2.1.170). Catalysed by 3-isopropylmalate/(R)-2-methylmalate dehydratase large subunit: leuC.
  2-(7'-Methylthio)heptylmalic acid <=> 3-(7'-Methylthio)heptylmalic acid (R08645, EC 4.2.1.170). Catalysed by 3-isopropylmalate/(R)-2-methylmalate dehydratase large subunit: leuC.

Modules complete in this genome:
  Valine/isoleucine biosynthesis, pyruvate => valine / 2-oxobutanoate => isoleucine (M00019)
  Ornithine biosynthesis, glutamate => ornithine (M00028)
  Citrate cycle, first carbon oxidation, oxaloacetate => 2-oxoglutarate (M00010)
  Citrate cycle, second carbon oxidation, 2-oxoglutarate => oxaloacetate (M00011)
  Leucine biosynthesis, 2-oxoisovalerate => 2-oxoisocaproate (M00432)
  Pyruvate oxidation, pyruvate => acetyl-CoA (M00307)
